A KEGG organism pathway
Organism: Rhodococcus sp. PBTS 1 (Prokaryotes > Bacteria > Actinomycetota > Rhodococcus) (part 3 of 8)
The steps and any description are KEGG's general ones. This genome's genes are matched to them by orthology.

Reaction sequence 21
3. L-Aspartate 4-semialdehyde <=> L-Homoserine. L-Homoserine + NAD+ <=> L-Aspartate 4-semialdehyde + NADH + H+ (R01773, EC 1.1.1.3). Catalysed by homoserine dehydrogenase: hom (A3Q40_00802). Alternatively: L-Homoserine + NADP+ <=> L-Aspartate 4-semialdehyde + NADPH + H+ (R01775, EC 1.1.1.3). Catalysed by homoserine dehydrogenase: hom.
4. L-Homoserine <=> O-Phospho-L-homoserine. ATP + L-Homoserine <=> ADP + O-Phospho-L-homoserine (R01771, EC 2.7.1.39). Catalysed by homoserine kinase: thrB (A3Q40_00803).
5. O-Phospho-L-homoserine <=> L-Threonine. O-Phospho-L-homoserine + H2O <=> L-Threonine + Orthophosphate (R01466, EC 4.2.3.1). Catalysed by threonine synthase: thrC (A3Q40_03921).

Reaction sequence 22 (genes listed for only part of it)
1. Geranylgeranyl diphosphate <=> Prephytoene diphosphate. 2 Geranylgeranyl diphosphate <=> Diphosphate + Prephytoene diphosphate (R02065, EC 2.5.1.32). Catalysed by 15-cis-phytoene synthase: crtB (A3Q40_01195).
2. Prephytoene diphosphate <=> 15-cis-Phytoene. Prephytoene diphosphate <=> Diphosphate + 15-cis-Phytoene (R04218, EC 2.5.1.32). Catalysed by 15-cis-phytoene synthase: crtB.
3. 15-cis-Phytoene <=> 15,9'-dicis-Phytofluene. Reaction R09653. No gene is listed for this step.
4. 15,9'-dicis-Phytofluene <=> 9,15,9'-tricis-zeta-Carotene. Reaction R09654. No gene is listed for this step.
5. 9,15,9'-tricis-zeta-Carotene <=> 9,9'-dicis-zeta-Carotene. Reaction R09655. No gene is listed for this step.
6. 9,9'-dicis-zeta-Carotene <=> 7,9,9'-tricis-Neurosporene. Reaction R09656. No gene is listed for this step.
7. 7,9,9'-tricis-Neurosporene <=> 7,9,7',9'-tetracis-Lycopene. Reaction R09658. No gene is listed for this step.
8. 7,9,7',9'-tetracis-Lycopene <=> Lycopene. Reaction R07512. No gene is listed for this step.
9. From the product of step 2: 15-cis-Phytoene <=> all-trans-Phytofluene. 15-cis-Phytoene + Acceptor <=> all-trans-Phytofluene + Reduced acceptor (R09692, EC 1.3.99.28, 1.3.99.29, 1.3.99.31). Catalysed by phytoene desaturase: carA2_1 (A3Q40_01197).
10. all-trans-Phytofluene <=> all-trans-zeta-Carotene. all-trans-Phytofluene + Acceptor <=> all-trans-zeta-Carotene + Reduced acceptor (R04787, EC 1.3.99.28, 1.3.99.29, 1.3.99.31). Catalysed by phytoene desaturase: carA2_1.
11. all-trans-zeta-Carotene <=> all-trans-Neurosporene. all-trans-zeta-Carotene + Reduced acceptor + Oxygen <=> all-trans-Neurosporene + 2 H2O + Acceptor (R04798, EC 1.3.99.26, 1.3.99.28, 1.3.99.31). Catalysed by phytoene desaturase: carA2_1.
12. all-trans-Neurosporene <=> Lycopene. all-trans-Neurosporene + Reduced acceptor + Oxygen <=> Lycopene + Acceptor + 2 H2O (R04800, EC 1.3.99.26, 1.3.99.31). Catalysed by phytoene desaturase: carA2_1.

Reaction sequence 23
1. L-Glutamate <=> N-Acetyl-L-glutamate. Acetyl-CoA + L-Glutamate <=> CoA + N-Acetyl-L-glutamate (R00259, EC 2.3.1.1). Catalysed by amino-acid N-acetyltransferase: argA (A3Q40_01451); glutamate N-acetyltransferase / amino-acid N-acetyltransferase: argJ (A3Q40_01861); N-acetylglutamate synthase: A3Q40_00113.
2. N-Acetyl-L-glutamate <=> N-Acetyl-L-glutamate 5-phosphate. ATP + N-Acetyl-L-glutamate <=> ADP + N-Acetyl-L-glutamate 5-phosphate (R02649, EC 2.7.2.8). Catalysed by acetylglutamate kinase: argB (A3Q40_01860).
3. N-Acetyl-L-glutamate 5-phosphate <=> N-Acetyl-L-glutamate 5-semialdehyde. N-Acetyl-L-glutamate 5-semialdehyde + Orthophosphate + NADP+ <=> N-Acetyl-L-glutamate 5-phosphate + NADPH + H+ (R03443, EC 1.2.1.38). Catalysed by N-acetyl-gamma-glutamyl-phosphate reductase: argC (A3Q40_01862).
4. N-Acetyl-L-glutamate 5-semialdehyde <=> N-Acetylornithine. N-Acetylornithine + 2-Oxoglutarate <=> N-Acetyl-L-glutamate 5-semialdehyde + L-Glutamate (R02283, EC 2.6.1.11). Catalysed by acetylornithine/N-succinyldiaminopimelate aminotransferase: argD.
5. N-Acetylornithine <=> L-Ornithine. N-Acetylornithine + L-Glutamate <=> L-Ornithine + N-Acetyl-L-glutamate (R02282, EC 2.3.1.35). Catalysed by glutamate N-acetyltransferase / amino-acid N-acetyltransferase: argJ.

Reaction sequence 24
1. IMP <=> Xanthosine 5'-phosphate. IMP + NAD+ + H2O <=> Xanthosine 5'-phosphate + NADH + H+ (R01130, EC 1.1.1.205). Catalysed by IMP dehydrogenase: A3Q40_02220, guaB (A3Q40_02221).
2. Xanthosine 5'-phosphate <=> GMP. ATP + Xanthosine 5'-phosphate + Ammonia <=> AMP + Diphosphate + GMP (R01230, EC 6.3.5.2). Catalysed by GMP synthase (glutamine-hydrolysing): guaA (A3Q40_02218), ipuF (A3Q40_02686). Alternatively: ATP + Xanthosine 5'-phosphate + L-Glutamine + H2O <=> AMP + Diphosphate + GMP + L-Glutamate (R01231, EC 6.3.5.2). Catalysed by GMP synthase (glutamine-hydrolysing): guaA, ipuF.
3. GMP <=> GDP. ATP + GMP <=> ADP + GDP (R00332, EC 2.7.4.8). Catalysed by guanylate kinase: gmk (A3Q40_01619).
4. GDP <=> GTP. ATP + GDP <=> ADP + GTP (R00330, EC 2.7.4.6). Catalysed by nucleoside-diphosphate kinase: ndkA.

Reaction sequence 25
1. UMP <=> UDP. ATP + UMP <=> ADP + UDP (R00158, EC 2.7.4.22). Catalysed by uridylate kinase: pyrH (A3Q40_01375).
2. UDP <=> UTP. ATP + UDP <=> ADP + UTP (R00156, EC 2.7.4.6). Catalysed by nucleoside-diphosphate kinase: ndkA.
3. UTP <=> CTP. ATP + UTP + Ammonia <=> ADP + Orthophosphate + CTP (R00571, EC 6.3.4.2). Catalysed by CTP synthase: pyrG (A3Q40_01839). Alternatively: ATP + UTP + L-Glutamine + H2O <=> ADP + Orthophosphate + CTP + L-Glutamate (R00573, EC 6.3.4.2). Catalysed by CTP synthase: pyrG.
4. CTP <=> CDP. ATP + CDP <=> ADP + CTP (R00570, EC 2.7.4.6). Catalysed by nucleoside-diphosphate kinase: ndkA.

Reaction sequence 26
1. L-Aspartate <=> 4-Phospho-L-aspartate. Reaction R00480 (ask), as in step 1 of reaction sequence 10.
2. 4-Phospho-L-aspartate <=> L-Aspartate 4-semialdehyde. Reaction R02291 (asd), as in step 2 of reaction sequence 10.
3. L-Aspartate 4-semialdehyde <=> L-2,4-Diaminobutanoate. L-Glutamate + L-Aspartate 4-semialdehyde <=> 2-Oxoglutarate + L-2,4-Diaminobutanoate (R06977, EC 2.6.1.76). Catalysed by diaminobutyrate-2-oxoglutarate transaminase: ectB (A3Q40_01018).
4. L-2,4-Diaminobutanoate <=> N(gamma)-Acetyldiaminobutyrate. L-2,4-Diaminobutanoate + Acetyl-CoA <=> N(gamma)-Acetyldiaminobutyrate + CoA (R06978, EC 2.3.1.178). Catalysed by L-2,4-diaminobutyric acid acetyltransferase: ectA (A3Q40_01019).
5. N(gamma)-Acetyldiaminobutyrate <=> Ectoine. N(gamma)-Acetyldiaminobutyrate <=> H2O + Ectoine (R06979, EC 4.2.1.108). Catalysed by L-ectoine synthase: ectC (A3Q40_01017).

Reaction sequence 27
1. L-Aspartate <=> Iminoaspartate. L-Aspartate + Oxygen <=> Iminoaspartate + Hydrogen peroxide (R00481, EC 1.4.3.16). Catalysed by L-aspartate oxidase: nadB (A3Q40_01926).
2. Iminoaspartate <=> Quinolinate. Quinolinate + 2 H2O + Orthophosphate <=> Iminoaspartate + Glycerone phosphate (R04292, EC 2.5.1.72). Catalysed by quinolinate synthase: nadA (A3Q40_01927).
3. Quinolinate <=> Nicotinate D-ribonucleotide. Nicotinate D-ribonucleotide + Diphosphate + CO2 <=> Quinolinate + 5-Phospho-alpha-D-ribose 1-diphosphate (R03348, EC 2.4.2.19). Catalysed by nicotinate-nucleotide pyrophosphorylase (carboxylating): nadC (A3Q40_01925).
4. Nicotinate D-ribonucleotide <=> Deamino-NAD+. ATP + Nicotinate D-ribonucleotide <=> Diphosphate + Deamino-NAD+ (R03005, EC 2.7.7.18). Catalysed by nicotinate-nucleotide adenylyltransferase: nadD (A3Q40_01031).
5. Deamino-NAD+ <=> NAD+. ATP + Deamino-NAD+ + Ammonia <=> AMP + Diphosphate + NAD+ (R00189, EC 6.3.1.5). Catalysed by NAD+ synthase: nadE (A3Q40_02428).

Reaction sequence 28
1. Pantothenate <=> D-4'-Phosphopantothenate. ATP + Pantothenate <=> ADP + D-4'-Phosphopantothenate (R03018, EC 2.7.1.33). Catalysed by type I pantothenate kinase: coaA (A3Q40_02391); type III pantothenate kinase: coaX (A3Q40_03256).
2. D-4'-Phosphopantothenate <=> (R)-4'-Phosphopantothenoyl-L-cysteine. CTP + D-4'-Phosphopantothenate + L-Cysteine <=> CMP + Diphosphate + (R)-4'-Phosphopantothenoyl-L-cysteine (R04231, EC 6.3.2.5). Catalysed by phosphopantothenoylcysteine decarboxylase / phosphopantothenate---cysteine ligase: coaBC (A3Q40_01621).
3. (R)-4'-Phosphopantothenoyl-L-cysteine <=> Pantetheine 4'-phosphate. (R)-4'-Phosphopantothenoyl-L-cysteine <=> Pantetheine 4'-phosphate + CO2 (R03269, EC 4.1.1.36). Catalysed by phosphopantothenoylcysteine decarboxylase / phosphopantothenate---cysteine ligase: coaBC.
4. Pantetheine 4'-phosphate <=> Dephospho-CoA. ATP + Pantetheine 4'-phosphate <=> Diphosphate + Dephospho-CoA (R03035, EC 2.7.7.3). Catalysed by pantetheine-phosphate adenylyltransferase: coaD (A3Q40_01331).
5. Dephospho-CoA <=> CoA. ATP + Dephospho-CoA <=> ADP + CoA (R00130, EC 2.7.1.24). Catalysed by dephospho-CoA kinase: coaE_2 (A3Q40_01880).

Reaction sequence 29
1. Pimeloyl-[acyl-carrier protein] <=> 8-Amino-7-oxononanoate. Pimeloyl-[acyl-carrier protein] + L-Alanine <=> 8-Amino-7-oxononanoate + Acyl-carrier protein + CO2 (R10124, EC 2.3.1.47). Catalysed by 8-amino-7-oxononanoate synthase: bioF_1 (A3Q40_00333), bioF_2 (A3Q40_03709).
2. New starting compound: Pimeloyl-CoA <=> 8-Amino-7-oxononanoate. Pimeloyl-CoA + L-Alanine <=> 8-Amino-7-oxononanoate + CoA + CO2 (R03210, EC 2.3.1.47). Catalysed by 8-amino-7-oxononanoate synthase: bioF_1, bioF_2.
3. 8-Amino-7-oxononanoate <=> 7,8-Diaminononanoate. S-Adenosyl-L-methionine + 8-Amino-7-oxononanoate <=> S-Adenosyl-4-methylthio-2-oxobutanoate + 7,8-Diaminononanoate (R03231, EC 2.6.1.62). Catalysed by adenosylmethionine---8-amino-7-oxononanoate aminotransferase: bioA (A3Q40_03708).
4. 7,8-Diaminononanoate <=> Dethiobiotin. ATP + 7,8-Diaminononanoate + CO2 <=> ADP + Orthophosphate + Dethiobiotin (R03182, EC 6.3.3.3). Catalysed by dethiobiotin synthetase: bioD (A3Q40_03710).
5. Dethiobiotin <=> Biotin. Dethiobiotin + Sulfur donor + 2 S-Adenosyl-L-methionine + 2 e- + 2 H+ <=> Biotin + 2 L-Methionine + 2 5'-Deoxyadenosine (R01078, EC 2.8.1.6). Catalysed by biotin synthase: bioB (A3Q40_03711).

Reaction sequence 30
1. Decaprenol phosphate + UDP-N-acetyl-D-glucosamine <=> GlcNAc-pyrophosphoryldecaprenol. UDP-N-acetyl-D-glucosamine + Decaprenol phosphate <=> UMP + GlcNAc-pyrophosphoryldecaprenol (R12075, EC 2.7.8.35). Catalysed by UDP-GlcNAc:undecaprenyl-phosphate/decaprenyl-phosphate GlcNAc-1-phosphate transferase: wecA (A3Q40_00809).
2. GlcNAc-pyrophosphoryldecaprenol + dTDP-L-rhamnose <=> Rhamnosyl-N-acetyl-glucosaminyl-decaprenyl diphosphate. dTDP-L-rhamnose + GlcNAc-pyrophosphoryldecaprenol <=> dTDP + Rhamnosyl-N-acetyl-glucosaminyl-decaprenyl diphosphate (R12077, EC 2.4.1.289). Catalysed by N-acetylglucosaminyl-diphospho-decaprenol L-rhamnosyltransferase: wbbL (A3Q40_02038).
3. Rhamnosyl-N-acetyl-glucosaminyl-decaprenyl diphosphate + UDP-alpha-D-galactofuranose <=> Glycolipid 3. UDP-alpha-D-galactofuranose + Rhamnosyl-N-acetyl-glucosaminyl-decaprenyl diphosphate <=> UDP + Glycolipid 3 (R12078, EC 2.4.1.287). Catalysed by rhamnopyranosyl-N-acetylglucosaminyl-diphospho-decaprenol beta-1,3/1,4-galactofuranosyltransferase: glfT1 (A3Q40_03619).
4. Glycolipid 3 <=> Glycolipid 4. UDP-alpha-D-galactofuranose + Glycolipid 3 <=> UDP + Glycolipid 4 (R12079, EC 2.4.1.287). Catalysed by rhamnopyranosyl-N-acetylglucosaminyl-diphospho-decaprenol beta-1,3/1,4-galactofuranosyltransferase: glfT1.
5. Glycolipid 4 <=> Glycolipid 5. UDP-alpha-D-galactofuranose + Glycolipid 4 <=> UDP + Glycolipid 5 (R12080, EC 2.4.1.288). Catalysed by galactofuranosylgalactofuranosylrhamnosyl-N-acetylglucosaminyl-diphospho-decaprenol beta-1,5/1,6-galactofuranosyltransferase: glfT2_1 (A3Q40_03621), glfT2_2 (A3Q40_03648).

Reaction sequence 31
1. L-Methionine <=> S-Adenosyl-L-methionine. Orthophosphate + Diphosphate + S-Adenosyl-L-methionine <=> ATP + L-Methionine + H2O (R00177, EC 2.5.1.6). Catalysed by S-adenosylmethionine synthetase: metK (A3Q40_01622).
2. S-Adenosyl-L-methionine <=> S-Adenosyl-L-homocysteine. S-Adenosyl-L-methionine + DNA cytosine <=> S-Adenosyl-L-homocysteine + 5-Methylcytosine in DNA (R04858, EC 2.1.1.37). Catalysed by DNA (cytosine-5)-methyltransferase 1: bspRIM (A3Q40_00640), ydiO (A3Q40_01368), ydiP (A3Q40_03576).
3. S-Adenosyl-L-homocysteine <=> L-Homocysteine. S-Adenosyl-L-homocysteine + H2O <=> Adenosine + L-Homocysteine (R00192, EC 3.13.2.1). Catalysed by adenosylhomocysteinase: ahcY (A3Q40_02025).
4. L-Serine + L-Homocysteine <=> L-Cystathionine. L-Serine + L-Homocysteine <=> L-Cystathionine + H2O (R01290, EC 4.2.1.22). Catalysed by cystathionine beta-synthase: cbs (A3Q40_02404).

Reaction sequence 32
1. IMP <=> N6-(1,2-Dicarboxyethyl)-AMP. GTP + IMP + L-Aspartate <=> GDP + Orthophosphate + N6-(1,2-Dicarboxyethyl)-AMP (R01135, EC 6.3.4.4). Catalysed by adenylosuccinate synthase: purA (A3Q40_03187).
2. N6-(1,2-Dicarboxyethyl)-AMP <=> AMP. N6-(1,2-Dicarboxyethyl)-AMP <=> Fumarate + AMP (R01083, EC 4.3.2.2). Catalysed by adenylosuccinate lyase: purB.
3. AMP <=> ADP. ATP + AMP <=> 2 ADP (R00127, EC 2.7.4.3). Catalysed by adenylate kinase: adk (A3Q40_00494).
4. ADP <=> ATP. ATP + NDP <=> ADP + Nucleoside triphosphate (R00331, EC 2.7.4.6). Catalysed by nucleoside-diphosphate kinase: ndkA.

Reaction sequence 33
1. Sulfate <=> Adenylyl sulfate. ATP + Sulfate <=> Diphosphate + Adenylyl sulfate (R00529, EC 2.7.7.4). Catalysed by bifunctional enzyme CysN/CysC: cysNC (A3Q40_01057); sulfate adenylyltransferase subunit 2: cysD (A3Q40_01058).
2. Adenylyl sulfate <=> 3'-Phosphoadenylyl sulfate. ATP + Adenylyl sulfate <=> ADP + 3'-Phosphoadenylyl sulfate (R00509, EC 2.7.1.25). Catalysed by bifunctional enzyme CysN/CysC: cysNC.
3. 3'-Phosphoadenylyl sulfate <=> Sulfite. Thioredoxin + 3'-Phosphoadenylyl sulfate <=> Thioredoxin disulfide + Sulfite + Adenosine 3',5'-bisphosphate (R02021, EC 1.8.4.8). Catalysed by phosphoadenosine phosphosulfate reductase: cysH (A3Q40_01059).
4. Sulfite <=> Hydrogen sulfide. Hydrogen sulfide + 6 Oxidized ferredoxin + 3 H2O <=> Sulfite + 6 Reduced ferredoxin + 6 H+ (R00859, EC 1.8.7.1). Catalysed by sulfite reductase (ferredoxin): sir (A3Q40_01060).

Reaction sequence 34
1. alpha-D-Glucose <=> alpha-D-Glucose 6-phosphate. Reaction R01786 (mak, glkA), as in step 1 of reaction sequence 8. Alternatively: Reaction R02189 (ppgK), as in step 1 of reaction sequence 8.
2. alpha-D-Glucose 6-phosphate <=> D-Glucose 1-phosphate. D-Glucose 1-phosphate <=> alpha-D-Glucose 6-phosphate (R00959, EC 5.4.2.2). Catalysed by phosphoglucomutase: pgm (A3Q40_01250).
3. D-Glucose 1-phosphate <=> UDP-glucose. UTP + D-Glucose 1-phosphate <=> Diphosphate + UDP-glucose (R00289, EC 2.7.7.9). Catalysed by UTP--glucose-1-phosphate uridylyltransferase: gtaB (A3Q40_02580).

Reaction sequence 35
1. Glycine + Lipoylprotein <=> [Protein]-S8-aminomethyldihydrolipoyllysine + CO2 (R03425, EC 1.4.4.2). Catalysed by glycine cleavage system P protein (glycine dehydrogenase): gcvP (A3Q40_01813).
2. [Protein]-S8-aminomethyldihydrolipoyllysine + Tetrahydrofolate <=> Dihydrolipoylprotein + 5,10-Methylenetetrahydrofolate + Ammonia (R04125, EC 2.1.2.10). Catalysed by glycine cleavage system T protein (aminomethyltransferase): gcvT_1 (A3Q40_01159).
3. Dihydrolipoylprotein <=> Lipoylprotein. Dihydrolipoylprotein + NAD+ <=> Lipoylprotein + NADH + H+ (R03815, EC 1.8.1.4). Catalysed by dihydrolipoyl dehydrogenase: lpdC.
4. From the substrate of step 2: Glycine + Tetrahydrofolate <=> Ammonia + 5,10-Methylenetetrahydrofolate. Glycine + Tetrahydrofolate + NAD+ <=> 5,10-Methylenetetrahydrofolate + Ammonia + CO2 + NADH + H+ (R01221, EC 1.4.1.27). Catalysed by glycine cleavage system P protein (glycine dehydrogenase): gcvP; dihydrolipoyl dehydrogenase: lpdC; glycine cleavage system T protein (aminomethyltransferase): gcvT_1; glycine cleavage system H protein: gcvH (A3Q40_01818).

Reaction sequence 36
1. 3-Methyl-2-oxobutanoic acid + Acetyl-CoA <=> alpha-Isopropylmalate. alpha-Isopropylmalate + CoA <=> Acetyl-CoA + 3-Methyl-2-oxobutanoic acid + H2O (R01213, EC 2.3.3.13). Catalysed by 2-isopropylmalate synthase: leuA (A3Q40_03507).
2. alpha-Isopropylmalate => (2R,3S)-3-Isopropylmalate. alpha-Isopropylmalate <=> 2-Isopropylmaleate + H2O (R03968, EC 4.2.1.33). Catalysed by 3-isopropylmalate/(R)-2-methylmalate dehydratase large subunit: leuC (A3Q40_01314), hacA (A3Q40_02894); 3-isopropylmalate/(R)-2-methylmalate dehydratase small subunit: leuD (A3Q40_01315), dmdB (A3Q40_02893). Then: (2R,3S)-3-Isopropylmalate <=> 2-Isopropylmaleate + H2O (R04001, EC 4.2.1.33). Catalysed by 3-isopropylmalate/(R)-2-methylmalate dehydratase large subunit: leuC, hacA; 3-isopropylmalate/(R)-2-methylmalate dehydratase small subunit: leuD, dmdB.
3. (2R,3S)-3-Isopropylmalate <=> 4-Methyl-2-oxopentanoate. (2R,3S)-3-Isopropylmalate + NAD+ <=> (2S)-2-Isopropyl-3-oxosuccinate + NADH + H+ (R04426, EC 1.1.1.85). Catalysed by 3-isopropylmalate dehydrogenase: leuB (A3Q40_01306), hicd (A3Q40_01884). Then: 4-Methyl-2-oxopentanoate + CO2 <=> (2S)-2-Isopropyl-3-oxosuccinate (R01652). Non-enzymatic.

Reaction sequence 37
1. D-Glucose 1-phosphate <=> dTDP-glucose. dTTP + D-Glucose 1-phosphate <=> Diphosphate + dTDP-glucose (R02328, EC 2.7.7.24). Catalysed by glucose-1-phosphate thymidylyltransferase: rmlA (A3Q40_03626).
2. dTDP-glucose <=> dTDP-4-oxo-6-deoxy-D-glucose. dTDP-glucose <=> dTDP-4-oxo-6-deoxy-D-glucose + H2O (R06513, EC 4.2.1.46). Catalysed by dTDP-glucose 4,6-dehydratase: rmlB (A3Q40_03625).
3. dTDP-4-oxo-6-deoxy-D-glucose <=> dTDP-4-dehydro-beta-L-rhamnose (R06514, EC 5.1.3.13). Catalysed by dTDP-4-dehydrorhamnose 3,5-epimerase: rfbC (A3Q40_00159), rmlC (A3Q40_03627).
4. dTDP-4-dehydro-beta-L-rhamnose <=> dTDP-L-rhamnose. dTDP-L-rhamnose + NADP+ <=> dTDP-4-dehydro-beta-L-rhamnose + NADPH + H+ (R02777, EC 1.1.1.133). Catalysed by dTDP-4-dehydrorhamnose reductase: rmlD (A3Q40_02039).

Reaction sequence 38 (genes listed for only part of it)
1. D-Glucose 1-phosphate <=> UDP-glucose. Reaction R00289 (gtaB), as in step 3 of reaction sequence 34.
2. UDP-glucose <=> Amylose. UDP-glucose + Amylose <=> UDP + Amylose (R00292, EC 2.4.1.11). Catalysed by glycogen synthase: A3Q40_01283, A3Q40_03120.
3. From the substrate of step 1: D-Glucose 1-phosphate <=> ADP-glucose. ATP + D-Glucose 1-phosphate <=> Diphosphate + ADP-glucose (R00948, EC 2.7.7.27). Catalysed by glucose-1-phosphate adenylyltransferase: glgC (A3Q40_02305).
4. ADP-glucose <=> Amylose. Reaction R02421. No gene is listed for this step.
5. Amylose <=> Starch (R02110, EC 2.4.1.18). Catalysed by 1,4-alpha-glucan branching enzyme: glgB (A3Q40_00838); 1,4-alpha-glucan branching enzyme: A3Q40_01284.

Reaction sequence 39
1. Octanoyl-[acp] <=> [Lipoyl-carrier protein E2]-N6-octanoyl-L-lysine. Octanoyl-[acp] + Lipoyl-carrier protein E2 <=> [Lipoyl-carrier protein E2]-N6-octanoyl-L-lysine + Acyl-carrier protein (R12427, EC 2.3.1.181). Catalysed by lipoyl(octanoyl) transferase: lipB (A3Q40_01154).
2. [Lipoyl-carrier protein E2]-N6-octanoyl-L-lysine <=> Enzyme N6-(dihydrolipoyl)lysine. [Lipoyl-carrier protein E2]-N6-octanoyl-L-lysine + [Fe-S] cluster scaffold protein carrying a [4Fe-4S]2+ cluster + 2 S-Adenosyl-L-methionine + 2 Reduced [2Fe-2S] ferredoxin + 8 H+ <=> Enzyme N6-(dihydrolipoyl)lysine + [Fe-S] cluster scaffold protein + 2 Hydrogen sulfide + 4 Fe2+ + 2 L-Methionine + 2 5'-Deoxyadenosine + 2 Oxidized [2Fe-2S] ferredoxin (R12423, EC 2.8.1.8). Catalysed by lipoyl synthase: lipA_1 (A3Q40_01153).
3. From the substrate of step 1: Octanoyl-[acp] <=> [Glycine cleavage system H]-N6-octanoyl-L-lysine. Octanoyl-[acp] + Glycine cleavage system H <=> [Glycine cleavage system H]-N6-octanoyl-L-lysine + Acyl-carrier protein (R12428, EC 2.3.1.181). Catalysed by lipoyl(octanoyl) transferase: lipB.
4. [Glycine cleavage system H]-N6-octanoyl-L-lysine <=> Dihydrolipoylprotein. [Glycine cleavage system H]-N6-octanoyl-L-lysine + [Fe-S] cluster scaffold protein carrying a [4Fe-4S]2+ cluster + 2 S-Adenosyl-L-methionine + 2 Reduced [2Fe-2S] ferredoxin + 8 H+ <=> Dihydrolipoylprotein + [Fe-S] cluster scaffold protein + 2 Hydrogen sulfide + 4 Fe2+ + 2 L-Methionine + 2 5'-Deoxyadenosine + 2 Oxidized [2Fe-2S] ferredoxin (R12424, EC 2.8.1.8). Catalysed by lipoyl synthase: lipA_1.

Reaction sequence 40
1. 5-(2-Hydroxyethyl)-4-methylthiazole <=> 4-Methyl-5-(2-phosphooxyethyl)thiazole. ATP + 5-(2-Hydroxyethyl)-4-methylthiazole <=> ADP + 4-Methyl-5-(2-phosphooxyethyl)thiazole (R04448, EC 2.7.1.50). Catalysed by hydroxyethylthiazole kinase: thiM (A3Q40_00533).
2. New starting compound: 4-Amino-5-hydroxymethyl-2-methylpyrimidine <=> 4-Amino-2-methyl-5-(phosphooxymethyl)pyrimidine. ATP + 4-Amino-5-hydroxymethyl-2-methylpyrimidine <=> ADP + 4-Amino-2-methyl-5-(phosphooxymethyl)pyrimidine (R03471, EC 2.7.1.49). Catalysed by hydroxymethylpyrimidine/phosphomethylpyrimidine kinase: thiD (A3Q40_00109).
3. 4-Amino-2-methyl-5-(phosphooxymethyl)pyrimidine <=> 4-Amino-5-hydroxymethyl-2-methylpyrimidine diphosphate. ATP + 4-Amino-2-methyl-5-(phosphooxymethyl)pyrimidine <=> ADP + 4-Amino-5-hydroxymethyl-2-methylpyrimidine diphosphate (R04509, EC 2.7.4.7). Catalysed by hydroxymethylpyrimidine/phosphomethylpyrimidine kinase: thiD.
4. 4-Amino-5-hydroxymethyl-2-methylpyrimidine diphosphate + 4-Methyl-5-(2-phosphooxyethyl)thiazole <=> Thiamin monophosphate. 4-Amino-5-hydroxymethyl-2-methylpyrimidine diphosphate + 4-Methyl-5-(2-phosphooxyethyl)thiazole <=> Diphosphate + Thiamin monophosphate (R03223, EC 2.5.1.3). Catalysed by thiamine-phosphate pyrophosphorylase: thiE (A3Q40_00101).

Reaction sequence 41
1. 3-Phospho-D-glycerate <=> 3-Phosphonooxypyruvate. 3-Phospho-D-glycerate + NAD+ <=> 3-Phosphonooxypyruvate + NADH + H+ (R01513, EC 1.1.1.95). Catalysed by D-3-phosphoglycerate dehydrogenase / 2-oxoglutarate reductase: serA (A3Q40_01305).
2. 3-Phosphonooxypyruvate <=> O-Phospho-L-serine. O-Phospho-L-serine + 2-Oxoglutarate <=> 3-Phosphonooxypyruvate + L-Glutamate (R04173, EC 2.6.1.52). Catalysed by phosphoserine aminotransferase: serC (A3Q40_02734).
3. O-Phospho-L-serine <=> L-Serine. O-Phospho-L-serine + H2O <=> L-Serine + Orthophosphate (R00582, EC 3.1.3.3). Catalysed by phosphoserine phosphatase: serB_2 (A3Q40_01273).

Reaction sequence 42
1. Dimethylallyl diphosphate + Isopentenyl diphosphate <=> Geranyl diphosphate. Dimethylallyl diphosphate + Isopentenyl diphosphate <=> Diphosphate + Geranyl diphosphate (R01658, EC 2.5.1.1). Catalysed by geranylgeranyl diphosphate synthase, type I: A3Q40_01198.
2. Geranyl diphosphate + Isopentenyl diphosphate <=> trans,trans-Farnesyl diphosphate. Geranyl diphosphate + Isopentenyl diphosphate <=> Diphosphate + trans,trans-Farnesyl diphosphate (R02003, EC 2.5.1.10). Catalysed by geranylgeranyl diphosphate synthase, type I: A3Q40_01198.
3. trans,trans-Farnesyl diphosphate + Isopentenyl diphosphate <=> Geranylgeranyl diphosphate. trans,trans-Farnesyl diphosphate + Isopentenyl diphosphate <=> Diphosphate + Geranylgeranyl diphosphate (R02061, EC 2.5.1.29). Catalysed by geranylgeranyl diphosphate synthase, type I: A3Q40_01198.

Reaction sequence 43
1. L-Glutamate <=> L-Glutamyl 5-phosphate. ATP + L-Glutamate <=> ADP + L-Glutamyl 5-phosphate (R00239, EC 2.7.2.11). Catalysed by glutamate 5-kinase: proB (A3Q40_01014).
2. L-Glutamyl 5-phosphate <=> L-Glutamate 5-semialdehyde. L-Glutamate 5-semialdehyde + Orthophosphate + NADP+ <=> L-Glutamyl 5-phosphate + NADPH + H+ (R03313, EC 1.2.1.41). Catalysed by glutamate-5-semialdehyde dehydrogenase: proA_1 (A3Q40_01028).
3. L-Glutamate 5-semialdehyde <=> (S)-1-Pyrroline-5-carboxylate. L-Glutamate 5-semialdehyde <=> (S)-1-Pyrroline-5-carboxylate + H2O (R03314). Non-enzymatic.
4. (S)-1-Pyrroline-5-carboxylate <=> L-Proline. L-Proline + NADP+ <=> (S)-1-Pyrroline-5-carboxylate + NADPH + H+ (R01251, EC 1.5.1.2). Catalysed by pyrroline-5-carboxylate reductase: proC (A3Q40_00251).

Reaction sequence 44
1. Propanoyl-CoA <=> (S)-Methylmalonyl-CoA. ATP + Propanoyl-CoA + HCO3- <=> ADP + Orthophosphate + (S)-Methylmalonyl-CoA (R01859, EC 6.4.1.3). Catalysed by acetyl-CoA/propionyl-CoA/long-chain acyl-CoA carboxylase, biotin carboxylase, biotin carboxyl carrier protein: accC_1; acetyl-CoA/propionyl-CoA carboxylase carboxyl transferase subunit: accD6; propionyl-CoA/long-chain acyl-CoA carboxylase carboxyl transferase subunit: accD5_2 (A3Q40_02050).
2. (S)-Methylmalonyl-CoA <=> (R)-Methylmalonyl-CoA. (R)-Methylmalonyl-CoA <=> (S)-Methylmalonyl-CoA (R02765, EC 5.1.99.1). Catalysed by methylmalonyl-CoA/ethylmalonyl-CoA epimerase: A3Q40_00833.
3. (R)-Methylmalonyl-CoA <=> Succinyl-CoA (R00833, EC 5.4.99.2). Catalysed by methylmalonyl-CoA mutase: mutA (A3Q40_01689), mutB (A3Q40_01690).

Reaction sequence 45
1. Phosphatidate <=> CDP-diacylglycerol. CTP + Phosphatidate <=> Diphosphate + CDP-diacylglycerol (R01799, EC 2.7.7.41). Catalysed by phosphatidate cytidylyltransferase: cdsA (A3Q40_01377).
2. CDP-diacylglycerol <=> Phosphatidylserine. CDP-diacylglycerol + L-Serine <=> CMP + Phosphatidylserine (R01800, EC 2.7.8.8). Catalysed by CDP-diacylglycerol---serine O-phosphatidyltransferase: A3Q40_00128.
3. Phosphatidylserine <=> Phosphatidylethanolamine. Phosphatidylserine <=> Phosphatidylethanolamine + CO2 (R02055, EC 4.1.1.65). Catalysed by phosphatidylserine decarboxylase: psd_1 (A3Q40_00129), psd_2 (A3Q40_01663).

Reaction sequence 46
1. Carbamoyl phosphate + L-Ornithine <=> L-Citrulline. Carbamoyl phosphate + L-Ornithine <=> Orthophosphate + L-Citrulline (R01398, EC 2.1.3.3). Catalysed by ornithine carbamoyltransferase: argF (A3Q40_01858).
2. L-Citrulline + L-Aspartate <=> N-(L-Arginino)succinate. ATP + L-Citrulline + L-Aspartate <=> AMP + Diphosphate + N-(L-Arginino)succinate (R01954, EC 6.3.4.5). Catalysed by argininosuccinate synthase: argG (A3Q40_01856).
3. N-(L-Arginino)succinate <=> L-Arginine + Fumarate. N-(L-Arginino)succinate <=> Fumarate + L-Arginine (R01086, EC 4.3.2.1). Catalysed by argininosuccinate lyase: argH (A3Q40_01855).

Reaction sequence 47
1. D-Fructose 6-phosphate <=> D-Mannose 6-phosphate. D-Mannose 6-phosphate <=> D-Fructose 6-phosphate (R00772, EC 5.3.1.8). Catalysed by mannose-6-phosphate isomerase: manA (A3Q40_02028).
2. D-Mannose 6-phosphate <=> D-Mannose 1-phosphate (R01818, EC 5.4.2.8). Catalysed by phosphomannomutase: algC (A3Q40_02030), A3Q40_02086.
3. D-Mannose 1-phosphate <=> GDP-mannose. GTP + D-Mannose 1-phosphate <=> Diphosphate + GDP-mannose (R00885, EC 2.7.7.13). Catalysed by mannose-1-phosphate guanylyltransferase: hddC (A3Q40_02037).

Reaction sequence 48
1. Acetyl-CoA <=> Acetyl phosphate. Acetyl-CoA + Orthophosphate <=> CoA + Acetyl phosphate (R00230, EC 2.3.1.8). Catalysed by phosphate acetyltransferase: pta (A3Q40_00094).
2. Acetyl phosphate <=> Acetate. ATP + Acetate <=> ADP + Acetyl phosphate (R00315, EC 2.7.2.1). Catalysed by acetate kinase: ackA (A3Q40_00095).

Reaction sequence 49
1. L-Proline <=> (S)-1-Pyrroline-5-carboxylate. L-Proline + Quinone <=> (S)-1-Pyrroline-5-carboxylate + Hydroquinone (R01253, EC 1.5.5.2). Catalysed by proline dehydrogenase: fadM (A3Q40_02861).
2. (S)-1-Pyrroline-5-carboxylate <=> L-Glutamate 5-semialdehyde. L-Glutamate 5-semialdehyde <=> (S)-1-Pyrroline-5-carboxylate + H2O (R03314). Non-enzymatic.
3. L-Glutamate 5-semialdehyde <=> L-Glutamate. L-Glutamate 5-semialdehyde + NADP+ + H2O <=> L-Glutamate + NADPH + H+ (R13148, EC 1.2.1.88). Catalysed by 1-pyrroline-5-carboxylate dehydrogenase: rocA1 (A3Q40_02862).

Reaction sequence 50
1. UDP-glucose <=> UDP-alpha-D-galactose (R00291, EC 5.1.3.2). Catalysed by UDP-glucose 4-epimerase: galE_2 (A3Q40_00254), gnu (A3Q40_00335), galE_3 (A3Q40_01499).
2. UDP-alpha-D-galactose <=> UDP-alpha-D-galactofuranose (R00505, EC 5.4.99.9). Catalysed by UDP-galactopyranose mutase: glf (A3Q40_03649).

Reaction sequence 51 (genes listed for only part of it)
1. Acetyl-CoA <=> Malonyl-CoA. Reaction R00742 (A3Q40_02006, accC_1, accD6), as in step 1 of reaction sequence 12.
2. Malonyl-CoA + Acyl-carrier protein <=> Malonyl-[acyl-carrier protein]. Reaction R01626 (fabD, fabF), as in step 2 of reaction sequence 12.
3. Long-chain acyl-CoA + Malonyl-[acyl-carrier protein] => Long-chain 3-oxoacyl-[acyl-carrier protein]. Reaction R13257 (fabH), as in step 3 of reaction sequence 12.
4. From the product of step 2: Long-chain acyl-[acyl-carrier protein] + Malonyl-[acyl-carrier protein] => Long-chain 3-oxoacyl-[acyl-carrier protein]. Reaction R13258 (kasA), as in step 4 of reaction sequence 12.
5. Long-chain 3-oxoacyl-[acyl-carrier protein] => Long-chain (3R)-3-hydroxyacyl-[acyl-carrier protein]. Reaction R13259 (fabG1_1), as in step 5 of reaction sequence 12.
6. Long-chain (3R)-3-hydroxyacyl-[acyl-carrier protein] => Long-chain trans-2-enoyl-[acyl-carrier protein]. Reaction R13260. No gene is listed for this step.
7. Long-chain trans-2-enoyl-[acyl-carrier protein] => Long-chain acyl-[acyl-carrier protein]. Reaction R13261 (inhA_1), as in step 7 of reaction sequence 12.
8. From the product of step 2: Very-long-chain acyl-[acyl-carrier protein] + Malonyl-[acyl-carrier protein] => Very-long-chain 3-oxoacyl-[acyl-carrier protein]. Reaction R13262 (kasA), as in step 8 of reaction sequence 12.
9. Very-long-chain 3-oxoacyl-[acyl-carrier protein] => Very-long-chain (3R)-3-hydroxyacyl-[acyl-carrier protein]. Reaction R13263 (fabG1_1), as in step 9 of reaction sequence 12.
10. Very-long-chain (3R)-3-hydroxyacyl-[acyl-carrier protein] => Very-long-chain trans-2-enoyl-[acyl-carrier protein]. Reaction R13264. No gene is listed for this step.
11. Very-long-chain trans-2-enoyl-[acyl-carrier protein] => Very-long-chain acyl-[acyl-carrier protein]. Reaction R13265 (inhA_1), as in step 11 of reaction sequence 12.
12. From the product of step 2: Ultra-long-chain mono-unsaturated acyl-[acyl-carrier protein] + Malonyl-[acyl-carrier protein] <=> Ultra-long-chain mono-unsaturated 3-oxo-fatty acyl-[acyl-carrier protein]. Reaction R13266 (kasA), as in step 12 of reaction sequence 12.
13. Ultra-long-chain mono-unsaturated 3-oxo-fatty acyl-[acyl-carrier protein] <=> Ultra-long-chain mono-unsaturated (3R)-3-hydroxyacyl-[acyl-carrier protein]. Reaction R13267 (fabG1_1), as in step 13 of reaction sequence 12.
14. Ultra-long-chain mono-unsaturated (3R)-3-hydroxyacyl-[acyl-carrier protein] <=> Ultra-long-chain mono-unsaturated trans-2-enoyl-[acyl-carrier protein]. Reaction R13268. No gene is listed for this step.

The pathway described above: Metabolic pathways - Rhodococcus sp. PBTS 1
KEGG pathway rhu01100
